model (Unsaif/metabolic_modelling_advancements): Glycolysis / Gluconeogenesis
Organism: an organism or community that the file does not name
21 reactions and 28 genes.
The model file names no subsystems; reactions are grouped by the subsystem or pathway that their identifiers have in BiGG, VMH, KEGG or MetaCyc, so a group may be only a fragment of its pathway.

1. Enolase, EC 4.2.1.11
   D-Glycerate 2-phosphate <=> H2O + Phosphoenolpyruvate  (cytosol)
   Genes: NP_215539.1

2. Pyruvate kinase, EC 2.7.1.40
   ADP + H+ + Phosphoenolpyruvate => ATP + Pyruvate  (cytosol)
   Genes: NP_216133.1

3. L-lactate dehydrogenase, EC 1.1.1.27
   L-Lactate + NAD+ <=> H+ + NADH + Pyruvate  (cytosol)
   Genes: NP_215208.1

4. Pyruvate dehydrogenase, EC 2.3.1.12
   CoA + NAD+ + Pyruvate => Acetyl-CoA + CO2 + NADH  (cytosol)
   Genes: (NP_214976.1 and NP_216731.1 and NP_216757.3) or (NP_215358.1 and NP_216731.1 and NP_216757.3)

5. Phosphoenolpyruvate synthase, EC 2.7.9.2
   ATP + H2O + Pyruvate => AMP + 2 H+ + Phosphoenolpyruvate + Phosphate  (cytosol)
   Genes: NP_216563.1

6. Glycine-cleavage complex, EC 1.8.1.4
   NAD+ + Dihydrolipolprotein => H+ + NADH + Lipoylprotein  (cytosol)
   Genes: NP_217820.1 and YP_177756.1

7. Hexokinase (D-glucose:ATP), EC 2.7.1.2
   ATP + D-Glucose => ADP + D-Glucose 6-phosphate + H+  (cytosol)
   Genes: NP_215164.1

8. Glucose-6-phosphate isomerase, EC 5.3.1.9
   D-Glucose 6-phosphate <=> D-Fructose 6-phosphate  (cytosol)
   Genes: NP_215461.1

9. Phosphofructokinase, EC 2.7.1.11
   ATP + D-Fructose 6-phosphate => ADP + D-Fructose 1,6-bisphosphate + H+  (cytosol)
   Genes: NP_216545.1 and NP_217526.1

10. Fructose-bisphosphate aldolase, EC 4.1.2.13
   D-Fructose 1,6-bisphosphate <=> Dihydroxyacetone phosphate + Glyceraldehyde 3-phosphate  (cytosol)
   Genes: NP_214877.1

11. Triose-phosphate isomerase, EC 5.3.1.1
   Dihydroxyacetone phosphate <=> Glyceraldehyde 3-phosphate  (cytosol)
   Genes: NP_215954.1

12. Glyceraldehyde-3-phosphate dehydrogenase, EC 1.2.1.59
   Glyceraldehyde 3-phosphate + NAD+ + Phosphate <=> 3-Phospho-D-glyceroyl phosphate + H+ + NADH  (cytosol)
   Genes: NP_215952.1

13. Phosphoglycerate kinase, EC 2.7.2.3
   3-Phospho-D-glycerate + ATP <=> 3-Phospho-D-glyceroyl phosphate + ADP  (cytosol)
   Genes: NP_215953.1

14. Fructose-bisphosphatase, EC 3.1.3.11
   D-Fructose 1,6-bisphosphate + H2O => D-Fructose 6-phosphate + Phosphate  (cytosol)
   Genes: NP_215615.3 or NP_217653.1

15. PEPCK re, EC 4.1.1.32
   GTP + Oxaloacetate => CO2 + GDP + Phosphoenolpyruvate  (cytosol)
   Genes: NP_214725.1

16. Phosphoglycerate mutase, EC 5.4.2.12
   D-Glycerate 2-phosphate <=> 3-Phospho-D-glycerate  (cytosol)
   Genes: NP_214631.1 or NP_216744.1 or YP_177731.1

17. 1,4-alpha-glucan branching enzyme (glycogen -> bglycogen), EC 2.4.1.18
   Glycogen => Branching glycogen  (cytosol)
   Genes: NP_215842.1

18. Glycogen debranching enzyme (bglycogen -> glycogen), EC 2.4.1.18
   Branching glycogen => Glycogen  (cytosol)
   Genes: YP_177821.1

19. Glycogen phosphorylase
   Glycogen + Phosphate => D-Glucose 1-phosphate  (cytosol)
   Genes: NP_215842.1 or NP_215844.1

20. Glucose-1-phosphate adenylyltransferase, EC 2.7.7.27
   ATP + D-Glucose 1-phosphate + H+ => ADPglucose + Diphosphate  (cytosol)
   Genes: NP_215729.1

21. Glycogen synthase (ADPGlc), EC 2.4.1.21
   ADPglucose => ADP + Glycogen + H+  (cytosol)

Genes: NP_215539.1, NP_214877.1, NP_215615.3, NP_217653.1, NP_215952.1, NP_217820.1, YP_177756.1, NP_215842.1, NP_215844.1, YP_177821.1, NP_215729.1, NP_215164.1, NP_215208.1, NP_214976.1, NP_216731.1, NP_216757.3, NP_215358.1, NP_214725.1, NP_216545.1, NP_217526.1, NP_215461.1, NP_215953.1, NP_214631.1, NP_216744.1, YP_177731.1, NP_216563.1, NP_216133.1, NP_215954.1